fatty acid biosynthesis initiation I in an organism or community that the file does not name
Subsystem of BO (cumbof/muODE), a genome-scale metabolic model of an organism or community that the file does not name. It holds 13 reactions and 10 genes.

1. Acetyl-CoA carbon-dioxide ligase (rxn05321_c0), EC 2.1.3.15
   Acetyl-CoA + carboxybiotin -> Malonyl-CoA + BIOT  (cytosol)

2. Malonyl-CoA:[acyl-carrier-protein] S-malonyltransferase (rxn05465_c0), EC 2.3.1.85, 2.3.1.86
   Malonyl-CoA + ACP -> CoA + Malonyl-acyl-carrierprotein-  (cytosol)
   Genes: CP012938_1_2779 or CP012938_1_3602 or CP012938_1_3805 or CP012938_1_817

3. Octanoyl-[acyl-carrier protein]:malonyl-[acyl-carrier-protein] C-acyltransferase (decarboxylating) (rxn05343_c0), EC 2.3.1.85, 2.3.1.86
   H+ + Octanoyl-ACP + Malonyl-acyl-carrierprotein- -> CO2 + 3-oxodecanoyl-acp + ACP  (cytosol)
   Genes: CP012938_1_2779 or CP012938_1_3429 or CP012938_1_3602 or CP012938_1_3805 or CP012938_1_3885 or CP012938_1_4000 or CP012938_1_4008 or CP012938_1_536

4. acetyl-CoA:[acyl-carrier-protein] S-acetyltransferase (rxn05349_c0), EC 2.3.1.85, 2.3.1.86
   Acetyl-CoA + ACP <-> CoA + Acetyl-ACP  (cytosol)
   Genes: CP012938_1_2779 or CP012938_1_3602 or CP012938_1_3805 or CP012938_1_3885 or CP012938_1_536

5. Acyl-[acyl-carrier-protein]:malonyl-[acyl-carrier-protein] C-acyltransferase (decarboxylating) (rxn05347_c0), EC 2.3.1.85, 2.3.1.86
   H+ + Malonyl-acyl-carrierprotein- + Acetyl-ACP -> CO2 + Acetoacetyl-ACP + ACP  (cytosol)
   Genes: CP012938_1_2779 or CP012938_1_3429 or CP012938_1_3602 or CP012938_1_3805 or CP012938_1_3885 or CP012938_1_4000 or CP012938_1_4008 or CP012938_1_536

6. Tetradecanoyl-[acyl-carrier protein]:malonyl-[acyl-carrier-protein] C-acyltransferase (decarboxylating) (rxn05344_c0), EC 2.3.1.85, 2.3.1.86
   H+ + Myristoyl-ACP + Malonyl-acyl-carrierprotein- -> CO2 + 3-oxohexadecanoyl-acp + ACP  (cytosol)
   Genes: CP012938_1_2779 or CP012938_1_3429 or CP012938_1_3602 or CP012938_1_3805 or CP012938_1_3885 or CP012938_1_4000 or CP012938_1_4008 or CP012938_1_536

7. dodecanoyl-[acyl-carrier-protein]:malonyl-[acyl-carrier-protein] C-acyltransferase (decarboxylating) (rxn05345_c0), EC 2.3.1.85, 2.3.1.86
   H+ + Dodecanoyl-ACP + Malonyl-acyl-carrierprotein- -> CO2 + 3-oxotetradecanoyl-acp + ACP  (cytosol)
   Genes: CP012938_1_2779 or CP012938_1_3429 or CP012938_1_3602 or CP012938_1_3805 or CP012938_1_3885 or CP012938_1_4000 or CP012938_1_4008 or CP012938_1_536

8. butyryl-[acyl-carrier protein]:malonyl-[acyl-carrier-protein] C-acyltransferase (decarboxylating) (rxn05346_c0), EC 2.3.1.85, 2.3.1.86
   H+ + Butyryl-ACP + Malonyl-acyl-carrierprotein- -> CO2 + 3-Oxohexanoyl-[acp] + ACP  (cytosol)
   Genes: CP012938_1_2779 or CP012938_1_3429 or CP012938_1_3602 or CP012938_1_3805 or CP012938_1_3885 or CP012938_1_4000 or CP012938_1_4008 or CP012938_1_536

9. Decanoyl-[acyl-carrier protein]:malonyl-[acyl-carrier-protein] C-acyltransferase (decarboxylating) (rxn05348_c0), EC 2.3.1.85, 2.3.1.86
   H+ + Decanoyl-ACP + Malonyl-acyl-carrierprotein- -> CO2 + 3-oxododecanoyl-acp + ACP  (cytosol)
   Genes: CP012938_1_2779 or CP012938_1_3429 or CP012938_1_3602 or CP012938_1_3805 or CP012938_1_3885 or CP012938_1_4000 or CP012938_1_4008 or CP012938_1_536

10. hexanoyl-[acyl-carrier protein]:malonyl-[acyl-carrier-protein] C-acyltransferase (decarboxylating) (rxn05350_c0), EC 2.3.1.85, 2.3.1.86
   H+ + Hexanoyl-ACP + Malonyl-acyl-carrierprotein- -> CO2 + 3-oxooctanoyl-acp + ACP  (cytosol)
   Genes: CP012938_1_2779 or CP012938_1_3429 or CP012938_1_3602 or CP012938_1_3805 or CP012938_1_3885 or CP012938_1_4000 or CP012938_1_4008 or CP012938_1_536

11. beta-ketoacyl-ACP synthase (2) (rxn08766_c0), EC 2.3.1.180
   H+ + Acetyl-CoA + Malonyl-acyl-carrierprotein- -> CO2 + CoA + Acetoacetyl-ACP  (cytosol)
   Genes: CP012938_1_3885 or CP012938_1_536

12. Acetyl-CoA:carbon-dioxide ligase (ADP-forming) (rxn06673_c0), EC 2.1.3.15
   Acetyl-CoA + Carboxybiotin-carboxyl-carrier protein -> Malonyl-CoA + Holo-[carboxylase]  (cytosol)

13. dTDP-4-amino-4,6-dideoxy-D-glucose acetyltransferase (rxn11409_c0), EC 4.6.1.12
   Acetyl-CoA + dTDP-4-amino-4,6-dideoxy-D-galactose -> H+ + CoA + dTDP-4-acetamido-4,6-dideoxy-D-galactose  (cytosol)
   Genes: CP012938_1_3931 or CP012938_1_817

Genes: CP012938_1_2779, CP012938_1_3429, CP012938_1_3602, CP012938_1_3805, CP012938_1_3885, CP012938_1_4000, CP012938_1_4008, CP012938_1_536, CP012938_1_817, CP012938_1_3931